TCA cycle V (2-oxoglutarate synthase) in an organism or community that the file does not name
Subsystem of filtered-Reactions.tbl (DriesClose/Validation-PaRMMoSaHN), a genome-scale metabolic model of an organism or community that the file does not name. It holds 22 reactions and 7 genes.

1. (S)-malate hydro-lyase (fumarate-forming) (rxn00799_c0), EC 4.2.1.2
   L-Malate ⇌ H2O + Fumarate  (cytosol)
   Genes: KMAKEL_05965

2. fumarate reductase (rxn08527_c0), EC 1.3.5.1
   Fumarate + Menaquinol 8 → Succinate + Menaquinone 8  (cytosol)
   Genes: KMAKEL_05355 or KMAKEL_05360 or KMAKEL_16890

3. fumarate reductase complex (i.e. FRD, involved in anaerobic respiration, repressed in aerobic respiration) (rxn09272_c0), EC 1.3.5.1
   Succinate + Ubiquinone-8 → Fumarate + Ubiquinol-8  (cytosol)
   Genes: KMAKEL_05355 or KMAKEL_05360 or KMAKEL_16890

4. fumarate reductase (rxn08528_c0), EC 1.3.5.1
   Fumarate + 2-Demethylmenaquinol 8 → Succinate + 2-Demethylmenaquinone 8  (cytosol)
   Genes: KMAKEL_05355 or KMAKEL_05360 or KMAKEL_16890

5. Succinic dehydrogenase (rxn09417_c0), EC 1.3.5.1
   Succinate + Ubiquinone-6 → Fumarate + Ubiquinol-6  (cytosol)
   Genes: KMAKEL_05355 or KMAKEL_05360 or KMAKEL_16890

6. succinate dehydrogenase (menaquinol 7:0 proton) (rxn13706_c0), EC 1.3.5.1
   Fumarate [cytosol] + mql7 [extracellular space] ⇌ Succinate [cytosol] + Menaquinone 7 [extracellular space]
   Genes: KMAKEL_05355 or KMAKEL_05360 or KMAKEL_16890

7. succinate dehydrogenase (methylmenaquinol 7: 0proton) (rxn13707_c0), EC 1.3.5.1
   Fumarate [cytosol] + methymenaquinol 7 [extracellular space] → Succinate [cytosol] + methylmenaquinone 7 [extracellular space]
   Genes: KMAKEL_05355 or KMAKEL_05360 or KMAKEL_16890

8. citrate hydroxymutase (rxn00973_c0), EC 4.2.1.3, 4.2.1.4
   Citrate ⇌ Isocitrate  (cytosol)
   Genes: KMAKEL_08245 or KMAKEL_11535

9. Isocitrate:NADP+ oxidoreductase (decarboxylating) (rxn00198_c0), EC 1.1.1.42
   NADP + Isocitrate → CO2 + 2-Oxoglutarate + NADPH  (cytosol)
   Genes: KMAKEL_16150

10. 2-oxoglutarate synthase (rxn31312_c0), EC 1.2.7.3, 1.2.7.9
   CO2 + H+ + Succinyl-CoA + 2 Reducedferredoxin ⇌ 2-Oxoglutarate + CoA + 2 Oxidizedferredoxin  (cytosol)

11. Isocitrate:NADP+ oxidoreductase (decarboxylating) (rxn01387_c0), EC 1.1.1.42
   NADP + Isocitrate ⇌ H+ + NADPH + Oxalosuccinate  (cytosol)
   Genes: KMAKEL_16150

12. oxalosuccinate carboxy-lyase (2-oxoglutarate-forming) (rxn00199_c0), EC 1.1.1.42
   H+ + Oxalosuccinate → CO2 + 2-Oxoglutarate  (cytosol)
   Genes: KMAKEL_16150

13. Isocitrate:NADP+ oxidoreductase (rxn15278_c0), EC 1.1.1.42
   NADP + D-threo-Isocitric acid ⇌ H+ + NADPH + Oxalosuccinate  (cytosol)
   Genes: KMAKEL_16150

14. Isocitrate:NADP+ oxidoreductase (rxn15279_c0), EC 1.1.1.42
   NADP + D-erythro-Isocitric acid ⇌ H+ + NADPH + Oxalosuccinate  (cytosol)
   Genes: KMAKEL_16150

15. isocitrate hydro-lyase (cis-aconitate-forming) (rxn01388_c0), EC 4.2.1.3, 4.2.1.4
   Isocitrate ⇌ H2O + cis-Aconitate  (cytosol)
   Genes: KMAKEL_08245 or KMAKEL_11535

16. citrate hydro-lyase (cis-aconitate-forming) (rxn00974_c0), EC 4.2.1.3, 4.2.1.4
   Citrate ⇌ H2O + cis-Aconitate  (cytosol)
   Genes: KMAKEL_08245 or KMAKEL_11535

17. isocitrate hydro-lyase (cis-aconitate-forming) (rxn15280_c0), EC 4.2.1.3, 4.2.1.4
   D-threo-Isocitric acid ⇌ H2O + cis-Aconitate  (cytosol)
   Genes: KMAKEL_08245 or KMAKEL_11535

18. isocitrate hydro-lyase (cis-aconitate-forming) (rxn15281_c0), EC 4.2.1.3, 4.2.1.4
   D-erythro-Isocitric acid ⇌ H2O + cis-Aconitate  (cytosol)
   Genes: KMAKEL_08245 or KMAKEL_11535

19. citrate hydroxymutase (rxn15171_c0), EC 4.2.1.3, 4.2.1.4
   Citrate ⇌ D-threo-Isocitric acid  (cytosol)
   Genes: KMAKEL_08245 or KMAKEL_11535

20. Isocitrate:NADP+ oxidoreductase (decarboxylating) (rxn15022_c0), EC 1.1.1.42
   NADP + D-threo-Isocitric acid → CO2 + 2-Oxoglutarate + NADPH  (cytosol)
   Genes: KMAKEL_16150

21. citrate hydroxymutase (rxn15172_c0), EC 4.2.1.3, 4.2.1.4
   Citrate ⇌ D-erythro-Isocitric acid  (cytosol)
   Genes: KMAKEL_08245 or KMAKEL_11535

22. Isocitrate:NADP+ oxidoreductase (decarboxylating) (rxn15023_c0), EC 1.1.1.42
   NADP + D-erythro-Isocitric acid → CO2 + 2-Oxoglutarate + NADPH  (cytosol)
   Genes: KMAKEL_16150

Genes: KMAKEL_16150, KMAKEL_05965, KMAKEL_08245, KMAKEL_11535, KMAKEL_05355, KMAKEL_05360, KMAKEL_16890